Pathway: Degradation of aromatic compounds - Atlantibacter subterraneus
KEGG pathway asub01220
Organism: Atlantibacter subterraneus (Prokaryotes > Bacteria > Enterobacteria > Atlantibacter)
Derived from the reference map by orthology, which does not show that the pathway is active here.
Class: Pathway map

## Reactions
2-Hydroxymuconate <=> gamma-Oxalocrotonate (R03966, EC 5.3.2.6). Catalysed by 4-oxalocrotonate tautomerase: pptA (NLZ15_10530).
Acetaldehyde => Acetyl-CoA. Acetaldehyde + CoA + NAD+ <=> Acetyl-CoA + NADH + H+ (R00228, EC 1.2.1.10). Catalysed by acetaldehyde dehydrogenase / alcohol dehydrogenase: adhE (NLZ15_09525).
2-Hydroxy-5-methyl-cis,cis-muconate <=> 2-Oxo-5-methyl-cis-muconate (R05389, EC 5.3.2.6). Catalysed by 4-oxalocrotonate tautomerase: pptA.
2-Carboxy-2,5-dihydro-5-oxofuran-2-acetate => 2-Oxo-2,3-dihydrofuran-5-acetate. 2-Carboxy-2,5-dihydro-5-oxofuran-2-acetate <=> 2-Oxo-2,3-dihydrofuran-5-acetate + CO2 (R03470, EC 4.1.1.44). Catalysed by 4-carboxymuconolactone decarboxylase: NLZ15_18375.
Phenol => 4-Hydroxybenzoate. 4-Hydroxybenzoate <=> Phenol + CO2 (R01238, EC 4.1.1.61). Catalysed by vanillate/4-hydroxybenzoate decarboxylase subunit C: NLZ15_04385; flavin prenyltransferase: NLZ15_04380, NLZ15_15490; vanillate/4-hydroxybenzoate decarboxylase subunit D: NLZ15_04390.
6-Hydroxyhexanoic acid => Adipate semialdehyde. 6-Hydroxyhexanoic acid + NADP+ <=> Adipate semialdehyde + NADPH + H+ (R05231, EC 1.1.1.2). Catalysed by alcohol dehydrogenase (NADP+): NLZ15_06315.
1-Hydroxymethylnaphthalene => 1-Naphthaldehyde. 1-Hydroxymethylnaphthalene + NAD+ <=> 1-Naphthaldehyde + NADH + H+ (R06917, EC 1.1.1.1). Catalysed by S-(hydroxymethyl)glutathione dehydrogenase / alcohol dehydrogenase: NLZ15_10095; acetaldehyde dehydrogenase / alcohol dehydrogenase: adhE; alcohol dehydrogenase, propanol-preferring: adhP (NLZ15_04805); alcohol dehydrogenase: fucO (NLZ15_00325), yiaY (NLZ15_00445).
(2-Naphthyl)methanol => 2-Naphthaldehyde. (2-Naphthyl)methanol + NAD+ <=> 2-Naphthaldehyde + NADH + H+ (R06927, EC 1.1.1.1). Catalysed by S-(hydroxymethyl)glutathione dehydrogenase / alcohol dehydrogenase: NLZ15_10095; acetaldehyde dehydrogenase / alcohol dehydrogenase: adhE; alcohol dehydrogenase, propanol-preferring: adhP; alcohol dehydrogenase: fucO, yiaY.
